Path2Models BMID000000141219: Atrazine degradation
Organism: Staphylococcus aureus (strain Mu3 / ATCC 700698)
1 reaction and 3 genes.
The model assigns no subsystems; reactions are grouped by the KEGG pathway of their KEGG reaction, so a group may be only a fragment of its pathway. Arrows are two-way because the pipeline did not curate directions.

reaction | equation | compartment | EC | gene rule | PMID
MNXR5297_i: Urea amidohydrolase | 2 H(+) + urea + H2O <=> CO(2) + 2 NH4(+) | intracellular | 3.5.1.5 | SAHV_2272 or SAHV_2273 or SAHV_2274 | -

Genes: SAHV_2272, SAHV_2273, SAHV_2274